SRR9206254.asm1 (Gibbons-Lab/2021_microbiome_course_data): Tyrosine, Tryptophan, and Phenylalanine Metabolism
Organism: an organism or community that the file does not name
25 reactions and 43 genes.
The model file names no subsystems; reactions are grouped by the subsystem or pathway that their identifiers have in BiGG, VMH, KEGG or MetaCyc, so a group may be only a fragment of its pathway.

reaction | equation | compartment | EC | gene rule | PMID
AMID2: Amidase | H2O + 2 Phenylacetamide -> Ammonium + Phenylacetic acid | cytosol | 3.5.1.11, 3.5.1.4 | k141_477_3 or k141_501_1 | -
DDPA: 3-deoxy-D-arabino-heptulosonate 7-phosphate synthetase | D-Erythrose 4-phosphate + H2O + Phosphoenolpyruvate -> 2-Dehydro-3-deoxy-D-arabino-heptonate 7-phosphate + Phosphate | cytosol | 2.5.1.54 | k141_839_1 | -
DHQS: 3-dehydroquinate synthase | 2-Dehydro-3-deoxy-D-arabino-heptonate 7-phosphate -> 3-Dehydroquinate + Phosphate | cytosol | 4.2.3.4 | k141_106_26 or k141_839_2 or k141_910_96 | -
DHQTi: 3-dehydroquinate dehydratase, irreversible | 3-Dehydroquinate -> 3-Dehydroshikimate + H2O | cytosol | 4.2.1.10 | k141_155_1 or k141_533_153 or k141_570_3 or k141_715_2 or k141_910_96 | -
SHK3Dr: Shikimate dehydrogenase | 3-Dehydroshikimate + H+ + NADPH <-> NADP+ + Shikimate | cytosol | 1.1.1.25, 1.1.1.282 | k141_385_1 or k141_687_33 or k141_910_96 | -
SHKK: Shikimate kinase | ATP + Shikimate -> ADP + H+ + Shikimate 5-phosphate | cytosol | 2.7.1.71 | k141_106_26 or k141_698_4 or k141_90_44 or k141_910_96 | -
PSCVT: 3-phosphoshikimate 1-carboxyvinyltransferase | Phosphoenolpyruvate + Shikimate 5-phosphate <-> 5-O-(1-Carboxyvinyl)-3-phosphoshikimate + Phosphate | cytosol | 2.5.1.19 | k141_698_3 or k141_910_96 | -
CHORS: Chorismate synthase | 5-O-(1-Carboxyvinyl)-3-phosphoshikimate -> Chorismate + Phosphate | cytosol | 4.2.3.5 | k141_320_111 or k141_698_1 | -
ANS: Anthranilate synthase | Chorismate + L-Glutamine -> Anthranilate + L-Glutamate + H+ + Pyruvate | cytosol | 4.1.3.27 | k141_750_91 or k141_750_92 or (k141_750_90 and k141_750_92) or (k141_750_91 and k141_750_92) | -
ANPRT: Anthranilate phosphoribosyltransferase | Anthranilate + 5-Phospho-alpha-D-ribose 1-diphosphate -> Diphosphate + N-(5-Phospho-D-ribosyl)anthranilate | cytosol | 2.4.2.18 | k141_750_90 or k141_750_91 or k141_750_92 | -
PRAIi: Phosphoribosylanthranilate isomerase (irreversible) | N-(5-Phospho-D-ribosyl)anthranilate -> 1-(2-Carboxyphenylamino)-1-deoxy-D-ribulose 5-phosphate | cytosol | 5.3.1.24 | k141_423_26 or k141_750_88 or k141_750_89 | -
IGPS: Indole-3-glycerol-phosphate synthase | 1-(2-Carboxyphenylamino)-1-deoxy-D-ribulose 5-phosphate + H+ -> C'-(3-Indolyl)-glycerol 3-phosphate + CO2 + H2O | cytosol | 4.1.1.48 | k141_750_88 or k141_750_89 or k141_750_91 | -
TRPS1: Tryptophan synthase (indoleglycerol phosphate) | C'-(3-Indolyl)-glycerol 3-phosphate + L-Serine -> Glyceraldehyde 3-phosphate + H2O + L-Tryptophan | cytosol | 4.2.1.20 | k141_750_87 or k141_750_93 or (k141_437_15 and k141_750_87) or (k141_750_87 and k141_750_93) or (k141_437_15 and k141_750_87 and k141_750_93) | -
TRPAS2: Tryptophanase (L-tryptophan) | H2O + L-Tryptophan <-> Indole + Ammonium + Pyruvate | cytosol | 4.1.99.1 | k141_714_75 | -
TRPS2: Tryptophan synthase (indole) | Indole + L-Serine -> H2O + L-Tryptophan | cytosol | 4.2.1.122, 4.2.1.20 | k141_437_15 or k141_750_93 or (k141_750_87 and k141_750_93) | -
TRPS3: Tryptophan synthase (indoleglycerol phosphate) | C'-(3-Indolyl)-glycerol 3-phosphate -> Glyceraldehyde 3-phosphate + Indole | cytosol | 4.1.2.8, 4.2.1.20 | k141_750_87 or k141_750_93 or (k141_750_87 and k141_750_93) | -
PHETA1: Phenylalanine transaminase | 2-Oxoglutarate + L-Phenylalanine <-> L-Glutamate + Phenylpyruvate | cytosol | 2.6.1.1, 2.6.1.5, 2.6.1.57, 2.6.1.9 | k141_128_40 or k141_258_2 or k141_263_2 or k141_330_1 or k141_391_18 or k141_421_82 or k141_470_75 or k141_495_2 or k141_714_62 or k141_740_67 or k141_740_94 or (k141_391_18 and k141_750_108) | -
TYRTA: Tyrosine transaminase | 2-Oxoglutarate + L-Tyrosine <-> 3-(4-Hydroxyphenyl)pyruvate + L-Glutamate | cytosol | 2.6.1.1, 2.6.1.5, 2.6.1.57, 2.6.1.9 | k141_128_40 or k141_258_2 or k141_263_2 or k141_330_1 or k141_391_18 or k141_421_82 or k141_470_75 or k141_495_2 or k141_714_62 or k141_740_94 or (k141_391_18 and k141_750_108) | -
TYRTAi: Tyrosine transaminase  irreversible | 3-(4-Hydroxyphenyl)pyruvate + L-Glutamate -> 2-Oxoglutarate + L-Tyrosine | cytosol | 2.6.1.1, 2.6.1.5, 2.6.1.57, 2.6.1.9 | k141_128_40 or k141_740_67 or k141_740_94 | -
CHORM: Chorismate mutase | Chorismate -> Prephenate | cytosol | 5.4.99.5 | k141_275_6 or k141_421_80 or k141_421_83 or k141_839_1 | -
PPND: Prephenate dehydrogenase | NAD+ + Prephenate -> 3-(4-Hydroxyphenyl)pyruvate + CO2 + NADH | cytosol | 1.3.1.12 | k141_421_80 or k141_698_2 or k141_698_3 | -
PPND2: Prephenate dehydrogenase  NADP | NADP+ + Prephenate -> 3-(4-Hydroxyphenyl)pyruvate + CO2 + NADPH | cytosol | 1.3.1.13 | k141_698_2 | -
PPNDH: Prephenate dehydratase | H+ + Prephenate -> CO2 + H2O + Phenylpyruvate | cytosol | 4.2.1.51, 4.2.1.91 | k141_275_6 or k141_421_83 | -
QUINDH: Quinate dehydrogenase | NAD+ + Quinate -> 3-Dehydroquinate + H+ + NADH | cytosol | 1.1.1.24, 1.1.1.282 | k141_385_1 | -
QUINDHyi: Quinate dehydrogenase (NADP) | NADP+ + Quinate -> 3-Dehydroquinate + H+ + NADPH | cytosol | - | k141_385_1 | -

Genes: k141_477_3, k141_501_1, k141_750_90, k141_750_91, k141_750_92, k141_275_6, k141_421_80, k141_421_83, k141_839_1, k141_320_111, k141_698_1, k141_106_26, k141_839_2, k141_910_96, k141_155_1, k141_533_153, k141_570_3, k141_715_2, k141_750_88, k141_750_89, k141_128_40, k141_258_2, k141_263_2, k141_330_1, k141_391_18, k141_421_82, k141_470_75, k141_495_2, k141_714_62, k141_740_67, k141_740_94, k141_750_108, k141_698_2, k141_698_3, k141_423_26, k141_385_1, k141_687_33, k141_698_4, k141_90_44, k141_714_75, k141_750_87, k141_750_93, k141_437_15